Path2Models BMID000000140309: Tyrosine metabolism
Organism: Buchnera aphidicola subsp. Acyrthosiphon pisum (strain 5A)
3 reactions and 1 gene.
The model assigns no subsystems; reactions are grouped by the KEGG pathway of their KEGG reaction, so a group may be only a fragment of its pathway. Arrows are two-way because the pipeline did not curate directions.

reaction | equation | compartment | EC | gene rule | PMID
MNXR32524_i: L-tyrosine:2-oxoglutarate aminotransferase | 2-oxoglutarate + L-tyrosine zwitterion ⇌ 3-(4-hydroxyphenyl)pyruvate + L-glutamate | intracellular | 2.6.1.1, 2.6.1.5, 2.6.1.57, 2.6.1.9 | BUAP5A_099 | -
MNXR14134_i: L-Tyrosine:oxygen oxidoreductase (deaminating) | H(+) + H2O + dioxygen + L-tyrosine zwitterion ⇌ H(+) + NH4(+) + 3-(4-hydroxyphenyl)pyruvate + hydrogen peroxide | intracellular | 1.4.3.2 | BUAP5A_099 | -
MNXR18726_i: L-tyrosine:pyruvate aminotransferase | pyruvate + L-tyrosine zwitterion ⇌ 3-(4-hydroxyphenyl)pyruvate + L-alanine zwitterion | intracellular | 2.6.1.58 | BUAP5A_099 | -